One subsystem of Path2Models BMID000000140454, a genome-scale metabolic model of Bradyrhizobium japonicum (strain USDA 110): 8 reactions and 7 genes.
The model assigns no subsystems; reactions are grouped by the KEGG pathway of their KEGG reaction, so a group may be only a fragment of its pathway. Arrows are two-way because the pipeline did not curate directions.

reaction | equation | compartment | EC | gene rule | PMID
Furfural + H2O + Oxygen <=> 2-Furoate + Hydrogen peroxide | furfural + H2O + dioxygen <-> 2-furoate + hydrogen peroxide | intracellular | - | blr0367 | -
2-Furoate:CoA ligase (AMP-forming) | diphosphate(3-) + AMP + 2-furoyl-CoA(4-) <-> CoA + ATP + 2-furoate | intracellular | 6.2.1.31 | blr3536 | -
2,5-Furandicarboxylate <=> 2-Furoate + CO2 | kegg_C20450 <-> 2-furoate + CO(2) | intracellular | - | blr3531 | -
2-Furoyl-CoA:(acceptor) 5-oxidoreductase (hydroxylating) | H2O + 2-furoyl-CoA(4-) + an oxidized electron acceptor <-> H(+) + AH2 + 5-hydroxy-2-furoyl-CoA(5-) | intracellular | 1.3.99.8 | blr3533 or blr3534 or blr3535 | -
2-Oxoglutaryl-CoA + H2O <=> 2-Oxoglutarate + CoA | kegg_C20447 + H2O <-> 2-oxoglutarate + CoA | intracellular | - | blr3537 | -
5-Hydroxymethyl-2-furaldehyde + H2O + Oxygen <=> 5-Hydroxymethyl-2-furoate + Hydrogen peroxide | 5-hydroxymethylfurfural + H2O + dioxygen <-> kegg_C20448 + hydrogen peroxide | intracellular | - | blr0367 | -
5-Hydroxymethyl-2-furoate + Oxygen <=> 5-Formyl-2-furoate + Hydrogen peroxide | kegg_C20448 + dioxygen <-> kegg_C20449 + hydrogen peroxide | intracellular | - | blr0367 | -
5-Formyl-2-furoate + H2O + Oxygen <=> 2,5-Furandicarboxylate + Hydrogen peroxide | kegg_C20449 + H2O + dioxygen <-> kegg_C20450 + hydrogen peroxide | intracellular | - | blr0367 | -

Genes: blr0367, blr3536, blr3533, blr3534, blr3535, blr3537, blr3531

Subsystem: Furfural degradation